AGORA2 Staphylococcus aureus M1015: Valine, leucine, and isoleucine metabolism
Organism: Staphylococcus aureus M1015
33 reactions and 26 genes.

1. (S)-2-methylbutanoyl-CoA:enzyme N6-(dihydrolipoyl)lysine S-(2-methylbutanoyl)transferase, EC 2.3.1.168
   2-methylbutanoyl-CoA(4-) + dihydrolipoamide <=> S-(2-Methylbutanoyl)-dihydrolipoamide + Coenzyme A  (cytosol)
   Genes: U55_RS12215
   MetaNetX MNXR80058

2. 3-methylbutanoyl-CoA:enzyme N6-(dihydrolipoyl)lysine, EC 2.3.1.168
   dihydrolipoamide + Isovaleryl-CoA <=> S-(2-Methylbutanoyl)-dihydrolipoamide + Coenzyme A  (cytosol)
   Genes: U55_RS12215
   MetaNetX MNXR80105

3. LPAMMBT2, EC 1.2.4.4
   2-Methyl-1-hydroxybutyl-TPP + lipoamide <=> S-(2-Methylbutanoyl)-dihydrolipoamide + Thiamine diphosphate  (cytosol)
   Genes: U55_RS12225 and U55_RS12220
   MetaNetX MNXR80309

4. Branched-chain alpha-keto acid dehydrogenase, E1 component, beta subunit (EC 1.2.4.4)
   3-methyl-2-oxobutanoate + proton + Thiamine diphosphate => 2-Methyl-1-hydroxypropyl-TPP + Carbon dioxide  (cytosol)
   Genes: U55_RS12220 and U55_RS12225
   MetaNetX MNXR75110

5. LPAMMPT, EC 1.2.4.4
   2-Methyl-1-hydroxypropyl-TPP + lipoamide <=> S-(2-Methylpropanoyl)-dihydrolipoamide + Thiamine diphosphate  (cytosol)
   Genes: U55_RS12220 and U55_RS12225
   MetaNetX MNXR80306

6. 2-methylpropanoyl-coa[c]:enzyme N6-(dihydrolipoyl)lysine, EC 2.3.1.168
   dihydrolipoamide + isobutyryl-CoA(4-) <=> S-(2-Methylpropanoyl)-dihydrolipoamide + Coenzyme A  (cytosol)
   Genes: U55_RS12215
   MetaNetX MNXR79575

7. 3 methyl 2 oxopentanoate decarboxylase, EC 1.2.4.4
   3-methyl-2-oxopentanoate + proton + Thiamine diphosphate => 2-Methyl-1-hydroxybutyl-TPP + Carbon dioxide  (cytosol)
   Genes: U55_RS12220 and U55_RS12225
   MetaNetX MNXR80308

8. 4-methyl-2-oxopentanoate decarboxylase, EC 1.2.4.4
   4-methyl-2-oxopentanoate + proton + Thiamine diphosphate => 3-Methyl-1-hydroxybutyl-TPP + Carbon dioxide  (cytosol)
   Genes: U55_RS12225 and U55_RS12220
   MetaNetX MNXR75112

9. LPAMMBT, EC 1.2.4.4
   3-Methyl-1-hydroxybutyl-TPP + lipoamide <=> S-(3-Methylbutanoyl)-dihydrolipoamide + Thiamine diphosphate  (cytosol)
   Genes: U55_RS12225 and U55_RS12220
   MetaNetX MNXR80307

10. (S)-2-Aceto-2-hydroxybutanoate pyruvate-lyase (carboxylating), EC 2.2.1.6
   2-Oxobutanoate + Hydroxy ethyl Thiamin diphosphate <=> (S)-2-Aceto-2-hydroxybutanoate + Thiamine diphosphate  (cytosol)
   Genes: 1158709.3.2072_6.peg or 1158709.3.2073_7.peg
   MetaNetX MNXR79679

11. (S)-2-Aceto-2-hydroxybutanoate isomerase, EC 1.1.1.86, 5.4.99.3
   (S)-2-Aceto-2-hydroxybutanoate <=> (R)-3-Hydroxy-3-methyl-2-oxopentanoate  (cytosol)
   Genes: U55_RS14610
   MetaNetX MNXR76597

12. (R)-2,3-Dihydroxy-3-methylpentanoate:NADP+ oxidoreductase, EC 1.1.1.86
   (R)-2,3-Dihydroxy-3-methylpentanoate + Nicotinamide adenine dinucleotide phosphate <=> (R)-3-Hydroxy-3-methyl-2-oxopentanoate + proton + Nicotinamide adenine dinucleotide phosphate - reduced  (cytosol)
   Genes: U55_RS14610
   MetaNetX MNXR83171

13. ketol-acid reductoisomerase (2-Acetolactate), EC 1.1.1.86
   (S)-2-Aceto-2-hydroxybutanoate + proton + Nicotinamide adenine dinucleotide phosphate - reduced <=> (R)-2,3-Dihydroxy-3-methylpentanoate + Nicotinamide adenine dinucleotide phosphate  (cytosol)
   Genes: 1158709.3.2074.peg

14. Dihydroxy-acid dehydratase (2,3-dihydroxy-3-methylpentanoate), EC 4.2.1.9
   (R)-2,3-Dihydroxy-3-methylpentanoate => 3-methyl-2-oxopentanoate + Water  (cytosol)
   Genes: 1158709.3.2071.peg
   MetaNetX MNXR79704

15. Isoleucine Transaminase, EC 2.6.1.42
   2-Oxoglutarate + L-isoleucine <=> 3-methyl-2-oxopentanoate + L-glutamate  (cytosol)
   Genes: 1158709.3.618_18.peg
   Rhea 24804; KEGG R02199; MetaNetX MNXR96228

16. Leucine Transaminase, EC 2.6.1.42, 2.6.1.6, 2.6.1.67
   2-Oxoglutarate + L-leucine <=> 4-methyl-2-oxopentanoate + L-glutamate  (cytosol)
   Genes: 1158709.3.618_18.peg
   Rhea 18324; KEGG R01090; MetaNetX MNXR96229

17. Valine Transaminase, EC 2.6.1.42, 2.6.1.6
   2-Oxoglutarate + L-valine <=> 3-methyl-2-oxobutanoate + L-glutamate  (cytosol)
   Genes: 1158709.3.618_18.peg
   KEGG R01214; MetaNetX MNXR96230

18. 3-methyl-2-oxobutanoate synthase, EC 2.3.3.13, 4.1.3.12
   3-Carboxy-3-hydroxy-4-methylpentanoate + Coenzyme A + proton <=> 3-methyl-2-oxobutanoate + Acetyl-CoA + Water  (cytosol)
   Genes: 1158709.3.2075.peg
   MetaNetX MNXR3135

19. pyruvatethiamin diphosphate acetaldehydetransferase, EC 2.2.1.6
   proton + Pyruvate + Thiamine diphosphate => Carbon dioxide + Hydroxy ethyl Thiamin diphosphate  (cytosol)
   Genes: U55_RS04900 or (U55_RS14600 and U55_RS14605) or U55_RS15385 or (U55_RS09790 and U55_RS09795)
   MetaNetX MNXR73600

20. 2-Acetolactate pyruvate-lyase (carboxylating), EC 2.2.1.6
   (S)-2-Acetolactate + Thiamine diphosphate <=> Hydroxy ethyl Thiamin diphosphate + Pyruvate  (cytosol)
   Genes: 1158709.3.2072_6.peg or 1158709.3.2073_7.peg
   MetaNetX MNXR70454

21. Lipoamide synthase, EC 1.2.4.1
   S-Acetyldihydrolipoamide + Thiamine diphosphate => Hydroxy ethyl Thiamin diphosphate + lipoamide  (cytosol)
   Genes: U55_RS09795 and U55_RS09790
   MetaNetX MNXR79609

22. (S)-2-methylbutanoyl-CoA:oxygen 2,3-oxidoreductase, EC 1.3.8.1
   2 2-methylbutanoyl-CoA(4-) + O2 => 2 2-methylcrotonoyl-CoA(4-) + 2 Water  (cytosol)
   Genes: U55_RS04835 or U55_RS15750
   MetaNetX MNXR79601

23. dihydroxy-acid dehydratase (2,3-dihydroxy-3-methylbutanoate), EC 4.2.1.9
   (R)-2,3-Dihydroxy-3-methylbutanoate => 3-methyl-2-oxobutanoate + Water  (cytosol)
   Genes: 1158709.3.2071.peg
   MetaNetX MNXR68691

24. 3 hydroxyisobutyrate dehydrogenase, EC 1.1.1.31
   3-hydroxy-2-methylpropanoate + Nicotinamide adenine dinucleotide => 2-methyl-3-oxopropanoate + proton + Nicotinamide adenine dinucleotide - reduced  (cytosol)
   Genes: U55_RS05110 or U55_RS16055
   MetaNetX MNXR2960

25. (2R,3S)-3-methylmalate:NAD+ oxidoreductase
   D-erythro-3-Methylmalate + Nicotinamide adenine dinucleotide => 2-Oxobutanoate + Carbon dioxide + Nicotinamide adenine dinucleotide - reduced  (cytosol)
   Genes: 1158709.3.2076.peg

26. 3-isopropylmalate dehydrogenase (EC 1.1.1.85)
   3-Carboxy-2-hydroxy-4-methylpentanoate + Nicotinamide adenine dinucleotide <=> 3-Carboxy-4-methyl-2-oxopentanoate + proton + Nicotinamide adenine dinucleotide - reduced  (cytosol)
   Genes: 1158709.3.2076.peg
   MetaNetX MNXR3132

27. 2-Oxo-4-methyl-3-carboxypentanoate decarboxylation, EC 1.1.1.85
   3-Carboxy-4-methyl-2-oxopentanoate + proton => 4-methyl-2-oxopentanoate + Carbon dioxide  (cytosol)
   MetaNetX MNXR3962

28. 3-isopropylmalate dehydratase, EC 4.2.1.33
   3-Carboxy-2-hydroxy-4-methylpentanoate <=> 2-Isopropylmaleate + Water  (cytosol)
   Genes: 1158709.3.2077_15.peg or 1158709.3.2078_16.peg
   MetaNetX MNXR3134

29. 2-isopropylmalate hydratase, EC 4.2.1.33
   2-Isopropylmaleate + Water <=> 3-Carboxy-3-hydroxy-4-methylpentanoate  (cytosol)
   Genes: 1158709.3.2077_15.peg or 1158709.3.2078_16.peg
   MetaNetX MNXR3133

30. ketol-acid reductoisomerase (2,3-dihydroxy-3-methylbutanoate), EC 1.1.1.86
   (R)-2,3-Dihydroxy-3-methylbutanoate + Nicotinamide adenine dinucleotide phosphate <=> (S)-2-Acetolactate + proton + Nicotinamide adenine dinucleotide phosphate - reduced  (cytosol)
   Genes: 1158709.3.2074.peg
   MetaNetX MNXR69294

31. (S)-2-Acetolactate isomerase, EC 5.4.99.3, 1.1.1.86
   (S)-2-Acetolactate <=> 2-Oxo-3-hydroxyisovalerate  (cytosol)
   Genes: 1158709.3.2074.peg
   MetaNetX MNXR74397

32. ketol-acid reductoisomerase (2,3-dihydroxy-3-methylbutanoate), EC 1.1.1.86
   (R)-2,3-Dihydroxy-3-methylbutanoate + Nicotinamide adenine dinucleotide phosphate <=> 2-Oxo-3-hydroxyisovalerate + proton + Nicotinamide adenine dinucleotide phosphate - reduced  (cytosol)
   Genes: 1158709.3.2074.peg
   MetaNetX MNXR74267

33. 2-Methylacetyl-CoA thiolase, EC 2.3.1.16
   2-methylacetoacetyl-CoA(4-) + Coenzyme A => Acetyl-CoA + Propanoyl-CoA  (cytosol)
   Genes: U55_RS06345 or U55_RS07385 or U55_RS05105
   MetaNetX MNXR342

Genes: U55_RS14610, U55_RS12215, U55_RS12220, U55_RS12225, 1158709.3.2075.peg, 1158709.3.2072_6.peg, 1158709.3.2073_7.peg, U55_RS04900, U55_RS14600, U55_RS14605, U55_RS15385, U55_RS09790, U55_RS09795, U55_RS04835, U55_RS15750, 1158709.3.2074.peg, 1158709.3.2071.peg, U55_RS05110, U55_RS16055, 1158709.3.618_18.peg, 1158709.3.2076.peg, 1158709.3.2077_15.peg, 1158709.3.2078_16.peg, U55_RS06345, U55_RS07385, U55_RS05105